Cardiolipin Biosynthesis CL(12:0/a-15:0/a-17:0/i-24:0) (SMP0192259)

Organism: Homo sapiens
Category: Metabolite Pathway / Metabolic

Reactions among these elements:
1. Dihydroxyacetone phosphate + NADH => Glycerol 3-phosphate + NAD; enzyme: Glycerol-3-phosphate dehydrogenase [NAD(+)], cytoplasmic (GPD1)
2. Lauroyl-CoA + Glycerol 3-phosphate => Coenzyme A + LysoPA(12:0/0:0); enzyme: Glycerol-3-phosphate acyltransferase (GPAM), glycerol-3-phosphate acyltransferase

Proteins:
Glycerol-3-phosphate dehydrogenase [NAD(+)], cytoplasmic (GPD1, P21695); 1-Acyl-sn-glycerol-3-phosphate acyltransferase epsilon (AGPAT5, Q9NUQ2); Phosphatidate cytidylyltransferase 2 (CDS2, O95674); CDP-diacylglycerol--glycerol-3-phosphate 3-phosphatidyltransferase, mitochondrial (PGS1, Q32NB8); Phosphatidylglycerophosphatase and protein-tyrosine phosphatase 1 (PTPMT1, Q8WUK0); Cardiolipin synthase (CRLS1, Q9UJA2); Glycerol-3-phosphate acyltransferase

Genes in the diagram:
GPAM

Metabolites:
Anteisopentadecanoyl-CoA; CDP-DG(a-17:0/i-24:0); Coenzyme A; Cytidine monophosphate; Cytidine triphosphate; Dihydroxyacetone phosphate; Glycerol 3-phosphate; Hydrogen Ion; Lauroyl-CoA; LysoPA(12:0/0:0); NAD; NADH; PG(16:0/16:0); Phosphate; Pyrophosphate; Water

Description:
Cardiolipin (CL) is an important component of the inner mitochondrial membrane where it constitutes about 20% of the total lipid composition. It is essential for the optimal function of numerous enzymes that are involved in mitochondrial energy metabolism (Wikipedia). Cardiolipin biosynthesis occurs mainly in the mitochondria, but there also exists an alternative synthesis route for CDP-diacylglycerol that takes place in the endoplasmic reticulum. This second route may supplement this pathway. All membrane-localized enzymes are coloured dark green in the image. First, dihydroxyacetone phosphate (or glycerone phosphate) from glycolysis is used by the cytosolic enzyme glycerol-3-phosphate dehydrogenase [NAD(+)] to synthesize sn-glycerol 3-phosphate. Second, the mitochondrial outer membrane enzyme glycerol-3-phosphate acyltransferase esterifies an acyl-group to the sn-1 position of sn-glycerol 3-phosphate to form 1-acyl-sn-glycerol 3-phosphate (lysophosphatidic acid or LPA). Third, the enzyme 1-acyl-sn-glycerol-3-phosphate acyltransferase converts LPA into phosphatidic acid (PA or 1,2-diacyl-sn-glycerol 3-phosphate) by esterifying an acyl-group to the sn-2 position of the glycerol backbone. PA is then transferred to the inner mitochondrial membrane to continue cardiolipin synthesis. Fourth, magnesium-dependent phosphatidate cytidylyltransferase catalyzes the conversion of PA into CDP-diacylglycerol. Fifth, CDP-diacylglycerol--glycerol-3-phosphate 3-phosphatidyltransferase synthesizes phosphatidylglycerophosphate (PGP). Sixth, phosphatidylglycerophosphatase and protein-tyrosine phosphatase dephosphorylates PGP to form phosphatidylglycerol (PG). Last, cardiolipin synthase catalyzes the synthesis of cardiolipin by transferring a phosphatidyl group from a second CDP-diacylglycerol to PG. It requires a divalent metal cation cofactor.

References:
PMID 16678169, PMID 21173190, PMID 22409430, PMID 18238778, PMID 16460752, PMID 24549054, PMID 7772607, PMID 14702039, PMID 17974005